Lysine metabolism in an organism or community that the file does not name
Subsystem of 1334_or_mb1_mdr_rdr_dp_mb2_lib_bz_fix (JorgeAEP/JorgeEspejel_MasterThesis), a genome-scale metabolic model of an organism or community that the file does not name. It holds 10 reactions and 8 genes.
The model file names no subsystems; reactions are grouped by the subsystem or pathway that their identifiers have in BiGG, VMH, KEGG or MetaCyc, so a group may be only a fragment of its pathway.

- 1,5-Diaminopentane + 2-Oxoglutarate => L-Glutamate + H2O + H+ + Piperideine in the cytosol. Cadaverine aminotranferase, no gene assigned. MetaNetX MNXR97139.
- 5-Aminopentanoate + 2-Oxoglutarate <=> L-Glutamate + 5-Oxopentanoate in the cytosol. 5-aminopentanoate:2-oxoglutarate aminotransferase (EC 2.6.1.48), no gene assigned. Rhea 10212, 10213; KEGG R02274; MetaNetX MNXR95904.
- H2O + NAD+ + 5-Oxopentanoate <=> Glutarate + 2 H+ + NADH in the cytosol. Glutarate-semialdehyde:NAD+ oxidoreductase (EC 1.2.1.20), encoded by BIPGIN_00304 or BIPGIN_03934. Rhea 12064, 12065; KEGG R02401; MetaNetX MNXR102248.
- 2-Oxoglutarate + Glutarate + O2 => (S)-2-Hydroxyglutarate + CO2 + Succinate in the cytosol. Glutarate hydroxylase, no gene assigned.
- 2 H2O + NAD+ + Piperideine => 5-Aminopentanoate + H+ + NADH in the cytosol. Piperideine dehydrogenase (EC 1.5.1), encoded by BIPGIN_02092. MetaNetX MNXR103138.
- FAD + H2O + D-Lysine => FADH2 + Ammonium + 6-Amino-2-oxohexanoate in the cytosol. D Amino acid dehydrogenase, encoded by BIPGIN_00196.
- 2-Oxoglutarate + D-Lysine <=> 6-Amino-2-oxohexanoate + D-Glutamate in the cytosol. D Lysine2 oxoglutarate aminotransferase, no gene assigned. Rhea 30875, 30876; MetaNetX MNXR97506.
- FAD + H+ + Glutaryl-CoA mitochondria => Crotonoyl-CoA + CO2 + FADH2 in the cytosol. Glutaryl-CoA dehydrogenase (citosol) (EC 1.3.8.6, 1.3.99.7), encoded by BIPGIN_01073 or BIPGIN_03948. Rhea 13389, 13390; KEGG R02487; MetaNetX MNXR100293.
- L-Lysine + O2 => 5-Aminopentanamide + CO2 + H2O + H+ in the cytosol. Lysine oxygenase (EC 1.13.12.2), encoded by BIPGIN_00403. Rhea 14601, 14602; KEGG R00449; MetaNetX MNXR101258.
- 5-Aminopentanamide + H2O + H+ => 5-Aminopentanoate + Ammonium in the cytosol. 5 aminopentanamide amidohydrolase, encoded by BIPGIN_00407.

Genes: BIPGIN_00407, BIPGIN_00196, BIPGIN_01073, BIPGIN_03948, BIPGIN_00403, BIPGIN_00304, BIPGIN_03934, BIPGIN_02092